Pathway: Cobalamin transport and metabolism - Streptomyces sp. SAT1
KEGG pathway strt04980
Organism: Streptomyces sp. SAT1 (Prokaryotes > Bacteria > Actinomycetota > Streptomyces)
Genes are placed on KEGG's reference pathway by orthology. The organism may not use every step.
Class: Organismal Systems > Digestive system

[Interactions and regulation (reference wiring, genes placed by orthology)]
- A8713_21685 [MMAB] activates Cob(II)alamin by binding.
- Cobamide coenzyme activates A8713_27900 [MUT]/A8713_27905 [MUT].
- Cobamide coenzyme binds A8713_27895 [MMAA]/A8713_21780 [MMAA].
- A8713_27895 [MMAA]/A8713_21780 [MMAA] binds A8713_27900 [MUT]/A8713_27905 [MUT].

[Genes]
- A8713_21685: ATP:cob(I)alamin adenosyltransferase [K00798; EC 2.5.1.17]
- A8713_27895: ATPase/protein kinase [K07588; EC 3.6.5.-]
- A8713_21780: transporter [K07588; EC 3.6.5.-]
- A8713_27900: methylmalonyl-CoA mutase [K01847; EC 5.4.99.2]
- A8713_27905: methylmalonyl-CoA mutase [K01847; EC 5.4.99.2]
- A8713_05895: methionine synthase [K00548; EC 2.1.1.13]
